Pathway: Biosynthesis of secondary metabolites - Nocardioides marmotae (part 2 of 2)
KEGG pathway nmar01110
Organism: Nocardioides marmotae (Prokaryotes > Bacteria > Actinomycetota > Nocardioides)
Projected from a reference pathway through KEGG orthologs, so not all of it need apply to this organism.
Only part of this genome's gene assignments is listed here.

[Further reactions]
- Ultra-long-chain di-unsaturated trans-2-enoyl-[acyl-carrier protein] <=> Ultra-long-chain di-unsaturated acyl-[acyl-carrier protein]. Ultra-long-chain di-unsaturated acyl-[acyl-carrier protein] + NAD+ <=> Ultra-long-chain di-unsaturated trans-2-enoyl-[acyl-carrier protein] + NADH + H+ (R13273, EC 1.3.1.118). Catalysed by meromycolic acid enoyl-[acyl-carrier protein] reductase: fabI.
- Acetaldehyde <=> Acetate. Acetaldehyde + NAD+ + H2O <=> Acetate + NADH + H+ (R00710, EC 1.2.1.3). Catalysed by aldehyde dehydrogenase (NAD+): HPC71_17080.
- Acetate <=> Acetyl-CoA. ATP + Acetate + CoA <=> AMP + Diphosphate + Acetyl-CoA (R00235, EC 6.2.1.1). Catalysed by acetyl-CoA synthetase: acs (HPC71_01070).
- cis-beta-D-Glucosyl-2-hydroxycinnamate <=> cis-2-Hydroxycinnamate. cis-beta-D-Glucosyl-2-hydroxycinnamate + H2O <=> cis-2-Hydroxycinnamate + D-Glucose (R04998, EC 3.2.1.21). Catalysed by beta-glucosidase: HPC71_18220, HPC71_20360.
- Malonyl-CoA <=> Dodecanoyl-[acyl-carrier protein]. Malonyl-CoA + Acetyl-CoA <=> Dodecanoyl-[acyl-carrier protein] (R11671). Catalysed by 3-oxoacyl-[acyl-carrier protein] reductase: HPC71_10050, HPC71_11320.
- Pyruvate <=> Phosphoenolpyruvate. ATP + Pyruvate + H2O <=> AMP + Phosphoenolpyruvate + Orthophosphate (R00199, EC 2.7.9.2). Catalysed by pyruvate, water dikinase: ppsA (HPC71_10390).
- Pyruvate <=> Phosphoenolpyruvate. ATP + Pyruvate <=> ADP + Phosphoenolpyruvate (R00200, EC 2.7.1.40). Catalysed by pyruvate kinase: pyk (HPC71_08245).
- Pyruvate <=> Acetyl-CoA. Pyruvate + CoA + NAD+ <=> Acetyl-CoA + CO2 + NADH + H+ (R00209, EC 1.2.1.104). Catalysed by pyruvate dehydrogenase E1 component: aceE (HPC71_14085); dihydrolipoyl dehydrogenase: lpdA; pyruvate dehydrogenase E2 component (dihydrolipoyllysine-residue acetyltransferase): sucB (HPC71_02665), sucB (HPC71_13225), HPC71_19705.
- Pyruvate <=> Acetyl-CoA. 2 Reduced ferredoxin + Acetyl-CoA + CO2 + 2 H+ <=> 2 Oxidized ferredoxin + Pyruvate + CoA (R01196, EC 1.2.7.11). Catalysed by 2-oxoglutarate/2-oxoacid ferredoxin oxidoreductase subunit alpha: HPC71_02245; 2-oxoglutarate/2-oxoacid ferredoxin oxidoreductase subunit beta: HPC71_02240.
- Oxaloacetate <=> Phosphoenolpyruvate. GTP + Oxaloacetate <=> GDP + Phosphoenolpyruvate + CO2 (R00431, EC 4.1.1.32). Catalysed by phosphoenolpyruvate carboxykinase (GTP): HPC71_00570.
- Oxaloacetate <=> Phosphoenolpyruvate. ITP + Oxaloacetate <=> IDP + Phosphoenolpyruvate + CO2 (R00726, EC 4.1.1.32). Catalysed by phosphoenolpyruvate carboxykinase (GTP): HPC71_00570.
- Sinapyl alcohol <=> Syringyl lignin (R03919, EC 1.11.1.21). Catalysed by catalase-peroxidase: katG (HPC71_01470).
- L-Tyrosine <=> 3-(4-Hydroxyphenyl)pyruvate. L-Tyrosine + 2-Oxoglutarate <=> 3-(4-Hydroxyphenyl)pyruvate + L-Glutamate (R00734, EC 2.6.1.9). Catalysed by histidinol-phosphate aminotransferase: hisC.
- Coniferyl alcohol <=> Guaiacyl lignin (R02596, EC 1.11.1.21). Catalysed by catalase-peroxidase: katG.
- 4-Coumaryl alcohol <=> p-Hydroxyphenyl lignin (R04007, EC 1.11.1.21). Catalysed by catalase-peroxidase: katG.
- Isopentenyl diphosphate + Geranyl diphosphate <=> 2-cis,6-trans-Farnesyl diphosphate. Geranyl diphosphate + Isopentenyl diphosphate <=> 2-cis,6-trans-Farnesyl diphosphate + Diphosphate (R08528, EC 2.5.1.68). Catalysed by short-chain Z-isoprenyl diphosphate synthase: HPC71_04720.
- Dimethylallyl diphosphate <=> tRNA containing 6-isopentenyladenosine. Dimethylallyl diphosphate + tRNA adenine <=> Diphosphate + tRNA containing 6-isopentenyladenosine (R01122, EC 2.5.1.75). Catalysed by tRNA dimethylallyltransferase: miaA (HPC71_03585).
- Dimethylallyl diphosphate <=> 1-Hydroxy-2-methyl-2-butenyl 4-diphosphate. Dimethylallyl diphosphate + 2 Oxidized ferredoxin + H2O <=> 1-Hydroxy-2-methyl-2-butenyl 4-diphosphate + 2 Reduced ferredoxin + 2 H+ (R08210, EC 1.17.7.4). Catalysed by 4-hydroxy-3-methylbut-2-en-1-yl diphosphate reductase: HPC71_04860.
- Diacetyl <=> (S)-Acetoin. Diacetyl + NADH + H+ <=> (S)-Acetoin + NAD+ (R09078, EC 1.1.1.304). Catalysed by meso-butanediol dehydrogenase / (S,S)-butanediol dehydrogenase / diacetyl reductase: HPC71_18005.
- 2-Oxoglutarate <=> Succinyl-CoA. 2 Reduced ferredoxin + Succinyl-CoA + CO2 + 2 H+ <=> 2 Oxidized ferredoxin + 2-Oxoglutarate + CoA (R01197, EC 1.2.7.11, 1.2.7.3). Catalysed by 2-oxoglutarate/2-oxoacid ferredoxin oxidoreductase subunit alpha: HPC71_02245; 2-oxoglutarate/2-oxoacid ferredoxin oxidoreductase subunit beta: HPC71_02240.
- 2-Oxoglutarate <=> Succinyl-CoA. 2-Oxoglutarate + CoA + NAD+ <=> Succinyl-CoA + CO2 + NADH + H+ (R08549, EC 1.2.1.105). Catalysed by dihydrolipoyl dehydrogenase: lpdA; multifunctional 2-oxoglutarate metabolism enzyme: HPC71_15070.
- L-Glutamate <=> 2-Oxoglutarate. 2 L-Glutamate + NADP+ <=> L-Glutamine + 2-Oxoglutarate + NADPH + H+ (R00114, EC 1.4.1.13). Catalysed by glutamate synthase (NADPH) large chain: gltB (HPC71_08235).
- L-Glutamate <=> L-Glutamyl 5-phosphate. ATP + L-Glutamate <=> ADP + L-Glutamyl 5-phosphate (R00239, EC 2.7.2.11). Catalysed by glutamate 5-kinase: HPC71_06550.
- L-Glutamate <=> N-Acetyl-L-glutamate. Acetyl-CoA + L-Glutamate <=> CoA + N-Acetyl-L-glutamate (R00259, EC 2.3.1.1). Catalysed by glutamate N-acetyltransferase / amino-acid N-acetyltransferase: argJ (HPC71_11820); N-acetylglutamate synthase: HPC71_05165.
- N-Acetyl-L-glutamate <=> N-Acetyl-L-glutamate 5-phosphate. ATP + N-Acetyl-L-glutamate <=> ADP + N-Acetyl-L-glutamate 5-phosphate (R02649, EC 2.7.2.8). Catalysed by acetylglutamate kinase: argB (HPC71_11815).
- Uroporphyrinogen I <=> Coproporphyrinogen I. Uroporphyrinogen I <=> Coproporphyrinogen I + 4 CO2 (R04972, EC 4.1.1.37). Catalysed by uroporphyrinogen decarboxylase: hemE.
- Coproporphyrinogen III <=> Coproporphyrin III. Coproporphyrinogen III + 3 Oxygen <=> Coproporphyrin III + 3 Hydrogen peroxide (R04178, EC 1.3.3.15). Catalysed by protoporphyrinogen/coproporphyrinogen III oxidase: hemG.
- Protoporphyrin <=> Magnesium protoporphyrin. ATP + Protoporphyrin + Magnesium cation + H2O <=> ADP + Orthophosphate + Magnesium protoporphyrin + 2 H+ (R03877, EC 6.6.1.1). Catalysed by magnesium chelatase subunit I: HPC71_04490.
- Heme O <=> Heme A. Heme O + H2O + 2 Acceptor <=> Heme A + 2 Reduced acceptor (R07412, EC 1.17.99.9). Catalysed by heme a synthase: HPC71_09905.
- 3-Phospho-D-glycerate <=> 3-Phospho-D-glyceroyl phosphate. ATP + 3-Phospho-D-glycerate <=> ADP + 3-Phospho-D-glyceroyl phosphate (R01512, EC 2.7.2.3). Catalysed by phosphoglycerate kinase: pgk (HPC71_09820).
- 3-Phospho-D-glycerate <=> 3-Phosphonooxypyruvate. 3-Phospho-D-glycerate + NAD+ <=> 3-Phosphonooxypyruvate + NADH + H+ (R01513, EC 1.1.1.95). Catalysed by D-3-phosphoglycerate dehydrogenase / 2-oxoglutarate reductase: serA (HPC71_17660).
- L-Serine <=> O-Phospho-L-serine. O-Phospho-L-serine + H2O <=> L-Serine + Orthophosphate (R00582, EC 3.1.3.3). Catalysed by phosphoserine phosphatase: serB (HPC71_10070).
- L-Cystathionine <=> L-Homocysteine. L-Cystathionine + H2O <=> L-Homocysteine + Ammonia + Pyruvate (R01286, EC 4.4.1.13). Catalysed by cysteine-S-conjugate beta-lyase: HPC71_20305.
- L-Homocysteine <=> L-Methionine. 5-Methyltetrahydrofolate + L-Homocysteine <=> Tetrahydrofolate + L-Methionine (R00946, EC 2.1.1.13). Catalysed by 5-methyltetrahydrofolate--homocysteine methyltransferase: metH (HPC71_10490).
- 2-(2'-Methylthio)ethylmalic acid <=> 3-(2'-Methylthio)ethylmalic acid (R08620, EC 4.2.1.170). Catalysed by 3-isopropylmalate/(R)-2-methylmalate dehydratase large subunit: leuC.
- 2-Phospho-D-glycerate <=> Phosphoenolpyruvate. 2-Phospho-D-glycerate <=> Phosphoenolpyruvate + H2O (R00658, EC 4.2.1.11). Catalysed by enolase 1/2/3: eno (HPC71_04405).
- 2-Phospho-D-glycerate <=> 3-Phospho-D-glycerate (R01518, EC 5.4.2.11). Catalysed by 2,3-bisphosphoglycerate-dependent phosphoglycerate mutase: HPC71_18130.
- Ammonia <=> Carbamoyl phosphate. ATP + Ammonia + HCO3- <=> ADP + Carbamoyl phosphate + H2O (R00150, EC 2.7.2.2). Catalysed by carbamate kinase: arcC (HPC71_02310).
- Ammonia <=> L-Glutamine. L-Glutamine + H2O <=> L-Glutamate + Ammonia (R00256, EC 3.5.1.2, 6.3.5.5). Catalysed by glutaminase: HPC71_04985, glsA (HPC71_15535); carbamoyl-phosphate synthase large subunit: carB; carbamoyl-phosphate synthase small subunit: carA; phosphoribosylformylglycinamidine synthase subunit PurQ / glutaminase: purQ (HPC71_19015).
- L-Proline <=> (S)-1-Pyrroline-5-carboxylate. L-Proline + NAD+ <=> (S)-1-Pyrroline-5-carboxylate + NADH + H+ (R01248, EC 1.5.1.2). Catalysed by pyrroline-5-carboxylate reductase: proC (HPC71_01935).
- L-Proline <=> (S)-1-Pyrroline-5-carboxylate. L-Proline + NADP+ <=> (S)-1-Pyrroline-5-carboxylate + NADPH + H+ (R01251, EC 1.5.1.2). Catalysed by pyrroline-5-carboxylate reductase: proC.
- ATP + Glycerol <=> ADP + sn-Glycerol 3-phosphate (R00847, EC 2.7.1.30). Catalysed by glycerol kinase: HPC71_07825.
- Links sn-Glycerol 3-phosphate and Glycerol. sn-Glycerol 3-phosphate + H2O <=> Glycerol + Orthophosphate (R00841, EC 3.1.3.21). Catalysed by glycerol-1-phosphatase: HPC71_11750.
- Links D-Glyceraldehyde and D-Glycerate. D-Glyceraldehyde + NAD+ + H2O <=> D-Glycerate + NADH + H+ (R01752, EC 1.2.1.3). Catalysed by aldehyde dehydrogenase (NAD+): HPC71_17080.
- 1,2-Diacyl-sn-glycerol <=> Phosphatidate. ATP + 1,2-Diacyl-sn-glycerol <=> ADP + Phosphatidate (R02240, EC 2.7.1.107). Catalysed by diacylglycerol kinase (ATP): HPC71_10695.
- Links Triacylglycerol and 1,2-Diacyl-sn-glycerol. Triacylglycerol + CoA <=> 1,2-Diacyl-sn-glycerol + Acyl-CoA (R02251, EC 2.3.1.20). Catalysed by wax synthase / diacylglycerol O-acyltransferase: HPC71_04075, HPC71_09270.
- ADP <=> ATP. ATP + NDP <=> ADP + Nucleoside triphosphate (R00331, EC 2.7.4.6). Catalysed by nucleoside-diphosphate kinase: ndk (HPC71_06455).
- L-Ornithine <=> L-Glutamate 5-semialdehyde. L-Ornithine + 2-Oxoglutarate <=> L-Glutamate 5-semialdehyde + L-Glutamate (R00667, EC 2.6.1.13). Catalysed by ornithine--oxo-acid transaminase: rocD (HPC71_04125).
- D-Ribulose 5-phosphate <=> D-Xylulose 5-phosphate (R01529, EC 5.1.3.1). Catalysed by ribulose-phosphate 3-epimerase: rpe (HPC71_12000).
- D-Fructose 6-phosphate <=> D-Fructose 1,6-bisphosphate. ATP + D-Fructose 6-phosphate <=> ADP + D-Fructose 1,6-bisphosphate (R00756, EC 2.7.1.11). Catalysed by ATP-dependent phosphofructokinase / diphosphate-dependent phosphofructokinase: HPC71_07840.
- D-Fructose 1,6-bisphosphate <=> Glycerone phosphate + D-Glyceraldehyde 3-phosphate (R01068, EC 4.1.2.13). Catalysed by fructose-bisphosphate aldolase, class II: fbaA (HPC71_19145).
- D-Glyceraldehyde 3-phosphate <=> 3-Phospho-D-glyceroyl phosphate. D-Glyceraldehyde 3-phosphate + Orthophosphate + NAD+ <=> 3-Phospho-D-glyceroyl phosphate + NADH + H+ (R01061, EC 1.2.1.12). Catalysed by glyceraldehyde 3-phosphate dehydrogenase (phosphorylating): gap (HPC71_09815).
- D-Ribose 5-phosphate <=> D-Ribulose 5-phosphate (R01056, EC 5.3.1.6). Catalysed by ribose 5-phosphate isomerase B: HPC71_06360.
- D-Glyceraldehyde 3-phosphate + Sedoheptulose 7-phosphate <=> D-Erythrose 4-phosphate + D-Fructose 6-phosphate. Sedoheptulose 7-phosphate + D-Glyceraldehyde 3-phosphate <=> D-Erythrose 4-phosphate + D-Fructose 6-phosphate (R08575, EC 2.2.1.2). Catalysed by transaldolase: tal (HPC71_09850).
- D-Fructose 6-phosphate <=> D-Fructose 1,6-bisphosphate. D-Fructose 1,6-bisphosphate + H2O <=> D-Fructose 6-phosphate + Orthophosphate (R00762, EC 3.1.3.11). Catalysed by fructose-1,6-bisphosphatase II: glpX (HPC71_04820).
- D-Fructose 6-phosphate <=> D-Fructose 1,6-bisphosphate. Diphosphate + D-Fructose 6-phosphate <=> Orthophosphate + D-Fructose 1,6-bisphosphate (R00764, EC 2.7.1.90). Catalysed by ATP-dependent phosphofructokinase / diphosphate-dependent phosphofructokinase: HPC71_07840.
- 2-Oxoadipate <=> Glutaryl-CoA. 2-Oxoadipate + CoA + NAD+ <=> Glutaryl-CoA + CO2 + NADH + H+ (R01933, EC 1.2.1.-). Catalysed by dihydrolipoyl dehydrogenase: lpdA.
- Indole <=> L-Tryptophan. L-Serine + Indole <=> L-Tryptophan + H2O (R00674, EC 4.2.1.20). Catalysed by tryptophan synthase alpha chain: HPC71_08220; tryptophan synthase beta chain: trpB.
- Propanoyl-CoA <=> (S)-Methylmalonyl-CoA. ATP + Propanoyl-CoA + HCO3- <=> ADP + Orthophosphate + (S)-Methylmalonyl-CoA (R01859, EC 6.4.1.3). Catalysed by propionyl-CoA/long-chain acyl-CoA carboxylase carboxyl transferase subunit: HPC71_16425.
- Isocitrate <=> Oxalosuccinate. Isocitrate + NADP+ <=> Oxalosuccinate + NADPH + H+ (R01899, EC 1.1.1.42). Catalysed by isocitrate dehydrogenase: HPC71_16855.
- Oxalosuccinate <=> 2-Oxoglutarate. Oxalosuccinate <=> 2-Oxoglutarate + CO2 (R00268, EC 1.1.1.42). Catalysed by isocitrate dehydrogenase: HPC71_16855.
- (S)-Malate <=> Oxaloacetate. (S)-Malate + Quinone <=> Oxaloacetate + Hydroquinone (R00361, EC 1.1.5.4). Catalysed by malate dehydrogenase (quinone): mqo (HPC71_01385).
- (S)-Malate <=> Fumarate. (S)-Malate <=> Fumarate + H2O (R01082, EC 4.2.1.2). Catalysed by fumarate hydratase, class I: HPC71_04755; fumarate hydratase, class II: HPC71_04740.
- alpha-D-Glucose 6-phosphate <=> beta-D-Glucose 6-phosphate (R02739, EC 5.3.1.9). Catalysed by glucose-6-phosphate isomerase: pgi (HPC71_09845).
- beta-D-Glucose 6-phosphate <=> D-Glucono-1,5-lactone 6-phosphate. beta-D-Glucose 6-phosphate + NADP+ <=> D-Glucono-1,5-lactone 6-phosphate + NADPH + H+ (R02736, EC 1.1.1.363, 1.1.1.49). Catalysed by glucose-6-phosphate 1-dehydrogenase: zwf (HPC71_00185), zwf (HPC71_11690), zwf (HPC71_19985).
- D-Glucono-1,5-lactone 6-phosphate <=> 6-Phospho-D-gluconate. D-Glucono-1,5-lactone 6-phosphate + H2O <=> 6-Phospho-D-gluconate (R02035, EC 3.1.1.31). Catalysed by 6-phosphogluconolactonase: pgl (HPC71_09840).
- 6-Phospho-D-gluconate <=> D-Ribulose 5-phosphate. 6-Phospho-D-gluconate + NADP+ <=> D-Ribulose 5-phosphate + CO2 + NADPH + H+ (R01528, EC 1.1.1.44). Catalysed by 6-phosphogluconate dehydrogenase: gnd (HPC71_00025).
- 6-Phospho-D-gluconate <=> D-Ribulose 5-phosphate. 6-Phospho-D-gluconate + NAD+ <=> D-Ribulose 5-phosphate + CO2 + NADH + H+ (R10221, EC 1.1.1.343). Catalysed by 6-phosphogluconate dehydrogenase: gnd.
- beta-D-Glucose 6-phosphate <=> D-Glucono-1,5-lactone 6-phosphate. beta-D-Glucose 6-phosphate + NAD+ <=> D-Glucono-1,5-lactone 6-phosphate + NADH + H+ (R10907, EC 1.1.1.363). Catalysed by glucose-6-phosphate 1-dehydrogenase: zwf.
- alpha-D-Glucose 6-phosphate <=> beta-D-Fructose 6-phosphate (R02740, EC 5.3.1.9). Catalysed by glucose-6-phosphate isomerase: pgi.
- alpha-D-Glucose 6-phosphate <=> D-Fructose 6-phosphate (R13199, EC 5.3.1.9). Catalysed by glucose-6-phosphate isomerase: pgi.
- D-Gluconic acid <=> 6-Phospho-D-gluconate. ATP + D-Gluconic acid <=> ADP + 6-Phospho-D-gluconate (R01737, EC 2.7.1.12). Catalysed by gluconokinase: HPC71_03990.
- D-Glucose 6-phosphate <=> D-Fructose 6-phosphate (R00771, EC 5.3.1.9). Catalysed by glucose-6-phosphate isomerase: pgi.
- Starch <=> D-Glucose 1-phosphate. Starch + Orthophosphate <=> Amylose + D-Glucose 1-phosphate (R02111, EC 2.4.1.1). Catalysed by glycogen phosphorylase: glgP (HPC71_14760); 4-alpha-glucanotransferase: malQ (HPC71_19425).
- Starch <=> Maltose + Dextrin. Starch <=> Dextrin + Maltose (R02112, EC 3.2.1.1). Catalysed by maltose alpha-D-glucosyltransferase / alpha-amylase: treS (HPC71_14770).
- Maltodextrin <=> Maltose. Maltodextrin + H2O <=> Maltose (R11262, EC 3.2.1.1). Catalysed by maltose alpha-D-glucosyltransferase / alpha-amylase: treS.
- L-Homoserine <=> O-Succinyl-L-homoserine. Succinyl-CoA + L-Homoserine <=> CoA + O-Succinyl-L-homoserine (R01777, EC 2.3.1.46). Catalysed by homoserine O-acetyltransferase/O-succinyltransferase: HPC71_00375.
- Succinate <=> Succinyl-CoA. ATP + Succinate + CoA <=> ADP + Orthophosphate + Succinyl-CoA (R00405, EC 6.2.1.5). Catalysed by succinyl-CoA synthetase alpha subunit: sucD (HPC71_16915); succinyl-CoA synthetase beta subunit: sucC (HPC71_16920).
- Succinate <=> Fumarate. Quinone + Succinate <=> Hydroquinone + Fumarate (R02164, EC 1.3.5.1). Catalysed by succinate dehydrogenase flavoprotein subunit: HPC71_16800; succinate dehydrogenase iron-sulfur subunit: HPC71_16805; succinate dehydrogenase cytochrome b subunit: HPC71_16795.
- Penicillin <=> Penicilloic acid. Penicillin + H2O <=> Penicilloic acid (R06363, EC 3.5.2.6). Catalysed by beta-lactamase class A: bla (HPC71_18635).
- IMP <=> 1-(5'-Phosphoribosyl)-5-formamido-4-imidazolecarboxamide. IMP + H2O <=> 1-(5'-Phosphoribosyl)-5-formamido-4-imidazolecarboxamide (R01127, EC 3.5.4.10). Catalysed by phosphoribosylaminoimidazolecarboxamide formyltransferase / IMP cyclohydrolase: purH (HPC71_16885).
- Xanthosine 5'-phosphate <=> Xanthine. Xanthosine 5'-phosphate + Diphosphate <=> Xanthine + 5-Phospho-alpha-D-ribose 1-diphosphate (R02142, EC 2.4.2.8). Catalysed by hypoxanthine phosphoribosyltransferase: hpt (HPC71_01745).
- Xanthosine 5'-phosphate <=> Xanthosine. Xanthosine 5'-phosphate + H2O <=> Xanthosine + Orthophosphate (R02719, EC 3.1.3.5). Catalysed by 5'-nucleotidase: HPC71_12950; 5'-nucleotidase: HPC71_00605.
- Xanthosine <=> Xanthine. Xanthosine + Orthophosphate <=> Xanthine + alpha-D-Ribose 1-phosphate (R02297, EC 2.4.2.1). Catalysed by purine-nucleoside phosphorylase: HPC71_16570.
- Sulfate <=> Adenylyl sulfate. ATP + Sulfate <=> Diphosphate + Adenylyl sulfate (R00529, EC 2.7.7.4). Catalysed by sulfate adenylyltransferase subunit 2: cysD (HPC71_18400).
- Ethanol <=> Acetaldehyde. Ethanol + NAD+ <=> Acetaldehyde + NADH + H+ (R00754, EC 1.1.1.1). Catalysed by alcohol dehydrogenase: HPC71_12910; S-(hydroxymethyl)glutathione dehydrogenase / alcohol dehydrogenase: HPC71_03345, HPC71_03380; alcohol dehydrogenase, propanol-preferring: adhP (HPC71_13370).
- 5-Phosphoribosylamine <=> 5-Phospho-alpha-D-ribose 1-diphosphate. 5-Phosphoribosylamine + Diphosphate + L-Glutamate <=> L-Glutamine + 5-Phospho-alpha-D-ribose 1-diphosphate + H2O (R01072, EC 2.4.2.14). Catalysed by amidophosphoribosyltransferase: HPC71_18960.
- Butanoyl-CoA <=> Crotonoyl-CoA. Butanoyl-CoA + FAD <=> FADH2 + Crotonoyl-CoA (R01175, EC 1.3.3.6). Catalysed by acyl-CoA oxidase: HPC71_01715.
- alpha-D-Glucose <=> beta-D-Glucose (R01602, EC 5.1.3.3). Catalysed by aldose 1-epimerase: HPC71_01625, HPC71_11930.
- Apo-[acyl-carrier protein] <=> Acyl-carrier protein. CoA + Apo-[acyl-carrier protein] <=> Adenosine 3',5'-bisphosphate + Acyl-carrier protein (R01625, EC 2.7.8.7). Catalysed by holo-[acyl-carrier protein] synthase: HPC71_17225.
- (S)-3-Hydroxybutanoyl-CoA <=> Acetoacetyl-CoA. (S)-3-Hydroxybutanoyl-CoA + NAD+ <=> Acetoacetyl-CoA + NADH + H+ (R01975, EC 1.1.1.35). Catalysed by 3-hydroxyacyl-CoA dehydrogenase / enoyl-CoA hydratase / 3-hydroxybutyryl-CoA epimerase: HPC71_20240.
- N-Acetylornithine <=> N-Acetyl-L-glutamate 5-semialdehyde. N-Acetylornithine + 2-Oxoglutarate <=> N-Acetyl-L-glutamate 5-semialdehyde + L-Glutamate (R02283, EC 2.6.1.11). Catalysed by acetylornithine/N-succinyldiaminopimelate aminotransferase: HPC71_11810.
- Prunasin <=> Mandelonitrile. Prunasin + H2O <=> Mandelonitrile + D-Glucose (R02558, EC 3.2.1.21). Catalysed by beta-glucosidase: HPC71_18220, HPC71_20360.
- Long-chain alcohol <=> Wax ester. Long-chain acyl-CoA + Long-chain alcohol <=> CoA + Wax ester (R13459, EC 2.3.1.75). Catalysed by wax synthase / diacylglycerol O-acyltransferase: HPC71_04075, HPC71_09270.
- Prunasin <=> Amygdalin. Prunasin + D-Glucose <=> Amygdalin + H2O (R02985, EC 3.2.1.21). Catalysed by beta-glucosidase: HPC71_18220, HPC71_20360.
- (S)-3-Hydroxybutanoyl-CoA <=> Crotonoyl-CoA. (S)-3-Hydroxybutanoyl-CoA <=> Crotonoyl-CoA + H2O (R03026, EC 4.2.1.150, 4.2.1.17). Catalysed by enoyl-CoA hydratase: HPC71_13810, HPC71_15715; short-chain-enoyl-CoA hydratase: HPC71_02410; 3-hydroxyacyl-CoA dehydrogenase / enoyl-CoA hydratase / 3-hydroxybutyryl-CoA epimerase: HPC71_20240.
- (S,S)-Butane-2,3-diol <=> (S)-Acetoin. (S,S)-Butane-2,3-diol + NAD+ <=> (S)-Acetoin + NADH + H+ (R03707, EC 1.1.1.76). Catalysed by meso-butanediol dehydrogenase / (S,S)-butanediol dehydrogenase / diacetyl reductase: HPC71_18005.
- 5-Phosphoribosylamine <=> 5'-Phosphoribosylglycinamide. ATP + 5-Phosphoribosylamine + Glycine <=> ADP + Orthophosphate + 5'-Phosphoribosylglycinamide (R04144, EC 6.3.4.13). Catalysed by phosphoribosylamine---glycine ligase: purD (HPC71_19100).
- 5'-Phosphoribosyl-N-formylglycinamide <=> 2-(Formamido)-N1-(5'-phosphoribosyl)acetamidine. ATP + 5'-Phosphoribosyl-N-formylglycinamide + L-Glutamine + H2O <=> ADP + Orthophosphate + 2-(Formamido)-N1-(5'-phosphoribosyl)acetamidine + L-Glutamate (R04463, EC 6.3.5.3). Catalysed by phosphoribosylformylglycinamidine synthase subunit PurS: purS (HPC71_19020); phosphoribosylformylglycinamidine synthase subunit PurQ / glutaminase: purQ; phosphoribosylformylglycinamidine synthase subunit PurL: purL (HPC71_19000).
- 5-Carboxyamino-1-(5-phospho-D-ribosyl)imidazole <=> 1-(5-Phospho-D-ribosyl)-5-amino-4-imidazolecarboxylate (R07405, EC 5.4.99.18). Catalysed by 5-(carboxyamino)imidazole ribonucleotide mutase: purE (HPC71_16395).
- 1-(5'-Phosphoribosyl)-5-amino-4-imidazolecarboxamide <=> 1-(5'-Phosphoribosyl)-5-formamido-4-imidazolecarboxamide. 10-Formyltetrahydrofolate + 1-(5'-Phosphoribosyl)-5-amino-4-imidazolecarboxamide <=> Tetrahydrofolate + 1-(5'-Phosphoribosyl)-5-formamido-4-imidazolecarboxamide (R04560, EC 2.1.2.3). Catalysed by phosphoribosylaminoimidazolecarboxamide formyltransferase / IMP cyclohydrolase: purH.
- (2S,3S)-3-Hydroxy-2-methylbutanoyl-CoA <=> 2-Methylacetoacetyl-CoA. (2S,3S)-3-Hydroxy-2-methylbutanoyl-CoA + NAD+ <=> 2-Methylacetoacetyl-CoA + NADH + H+ (R04203, EC 1.1.1.35). Catalysed by 3-hydroxyacyl-CoA dehydrogenase / enoyl-CoA hydratase / 3-hydroxybutyryl-CoA epimerase: HPC71_20240.
- (2S,3S)-3-Hydroxy-2-methylbutanoyl-CoA <=> 2-Methylbut-2-enoyl-CoA. (2S,3S)-3-Hydroxy-2-methylbutanoyl-CoA <=> 2-Methylbut-2-enoyl-CoA + H2O (R04204, EC 4.2.1.17). Catalysed by enoyl-CoA hydratase: HPC71_13810, HPC71_15715; 3-hydroxyacyl-CoA dehydrogenase / enoyl-CoA hydratase / 3-hydroxybutyryl-CoA epimerase: HPC71_20240.
- Butanoyl-CoA <=> Crotonoyl-CoA. Butanoyl-CoA + NADP+ <=> Crotonoyl-CoA + NADPH + H+ (R09738, EC 1.3.1.86). Catalysed by crotonyl-CoA reductase: ccrA (HPC71_14835).
- dTDP-6-deoxy-beta-L-talose <=> dTDP-L-rhamnose (R10279, EC 5.1.3.25). Catalysed by dTDP-L-rhamnose 4-epimerase: HPC71_12875.
- meso-2,3-Butanediol <=> (R)-Acetoin. meso-2,3-Butanediol + NAD+ <=> (R)-Acetoin + NADH + H+ (R10505, EC 1.1.1.-). Catalysed by meso-butanediol dehydrogenase / (S,S)-butanediol dehydrogenase / diacetyl reductase: HPC71_18005.
- Very-long-chain acyl-CoA <=> Very-long-chain alpha-carboxyacyl-CoA. ATP + Very-long-chain acyl-CoA + HCO3- <=> ADP + Orthophosphate + Very-long-chain alpha-carboxyacyl-CoA (R13256, EC 6.4.1.-). Catalysed by propionyl-CoA/long-chain acyl-CoA carboxylase carboxyl transferase subunit: HPC71_16425.
- Links Very-long-chain acyl-[acyl-carrier protein] and Very-long-chain trans-2-enoyl-[acyl-carrier protein]. Very-long-chain acyl-[acyl-carrier protein] + NAD+ <=> Very-long-chain trans-2-enoyl-[acyl-carrier protein] + NADH + H+ (R13265, EC 1.3.1.118). Catalysed by meromycolic acid enoyl-[acyl-carrier protein] reductase: fabI.
- UDP-glucose <=> D-Glucose 1-phosphate. UTP + D-Glucose 1-phosphate <=> Diphosphate + UDP-glucose (R00289, EC 2.7.7.9). Catalysed by UTP--glucose-1-phosphate uridylyltransferase: HPC71_03165.
- D-Fructose <=> D-Fructose 6-phosphate. ATP + D-Fructose <=> ADP + D-Fructose 6-phosphate (R00760, EC 2.7.1.4). Catalysed by fructokinase: HPC71_17365.
- Sucrose <=> D-Fructose. Sucrose + H2O <=> D-Fructose + D-Glucose (R00801, EC 3.2.1.20). Catalysed by alpha-glucosidase: HPC71_18010.
- alpha,alpha'-Trehalose 6-phosphate <=> alpha,alpha-Trehalose. alpha,alpha'-Trehalose 6-phosphate + H2O <=> alpha,alpha-Trehalose + Orthophosphate (R02778, EC 3.1.3.12). Catalysed by trehalose 6-phosphate phosphatase: otsB (HPC71_17890).
- (S)-3-Methyl-2-oxopentanoic acid + Enzyme N6-(lipoyl)lysine <=> [Dihydrolipoyllysine-residue (2-methylpropanoyl)transferase] S-(2-methylbutanoyl)dihydrolipoyllysine + CO2 (R04225, EC 1.2.4.4). Catalysed by 2-oxoisovalerate dehydrogenase E1 component subunit alpha: pdhA (HPC71_19865); 2-oxoisovalerate dehydrogenase E1 component subunit beta: HPC71_19860; 2-oxoisovalerate dehydrogenase E1 component: HPC71_19710.
- Enzyme N6-(dihydrolipoyl)lysine + NAD+ <=> Enzyme N6-(lipoyl)lysine + NADH + H+ (R07618, EC 1.8.1.4). Catalysed by dihydrolipoyl dehydrogenase: lpdA.
- Long-chain acyl-[acyl-carrier protein] + NAD+ <=> Long-chain trans-2-enoyl-[acyl-carrier protein] + NADH + H+ (R13261, EC 1.3.1.118). Catalysed by meromycolic acid enoyl-[acyl-carrier protein] reductase: fabI.

[Modules complete in this genome]
- Valine/isoleucine biosynthesis, pyruvate => valine / 2-oxobutanoate => isoleucine (M00019)
- C10-C20 isoprenoid biosynthesis, bacteria (M00364)
- C10-C20 isoprenoid biosynthesis, archaea (M00365)
- Histidine biosynthesis, PRPP => histidine (M00026)
- C5 isoprenoid biosynthesis, non-mevalonate pathway (M00096)
- Leucine biosynthesis, 2-oxoisovalerate => 2-oxoisocaproate (M00432)
- dTDP-L-Rha biosynthesis, Glc-1P => dTDP-L-Rha (M00793)
- Ornithine-ammonia cycle (M00978)

[Related pathways]
- Glycolysis / Gluconeogenesis; Citrate cycle (TCA cycle); Pentose phosphate pathway; Ascorbate and aldarate metabolism; Steroid biosynthesis; Ubiquinone and other terpenoid-quinone biosynthesis; Arginine biosynthesis; Purine metabolism; Alanine, aspartate and glutamate metabolism; Glycine, serine and threonine metabolism; Monobactam biosynthesis; Cysteine and methionine metabolism; Valine, leucine and isoleucine degradation; Valine, leucine and isoleucine biosynthesis; Lysine biosynthesis; Penicillin and cephalosporin biosynthesis; Carbapenem biosynthesis; Histidine metabolism; Tryptophan metabolism; Phenylalanine, tyrosine and tryptophan biosynthesis; Novobiocin biosynthesis; Phenazine biosynthesis; Cyanoamino acid metabolism; Starch and sucrose metabolism; Streptomycin biosynthesis; Polyketide sugar unit biosynthesis; Acarbose and validamycin biosynthesis; Glycerophospholipid metabolism; alpha-Linolenic acid metabolism; Glyoxylate and dicarboxylate metabolism; Butanoate metabolism; Riboflavin metabolism; Pantothenate and CoA biosynthesis; Porphyrin metabolism; Terpenoid backbone biosynthesis; Biosynthesis of various plant secondary metabolites; Biosynthesis of vancomycin group antibiotics
